A KEGG organism pathway
Organism: Magnetospirillum gryphiswaldense MSR-1 v2 (Prokaryotes > Bacteria > Alphaproteobacteria > Magnetospirillum)
Projected from a reference pathway through KEGG orthologs, so not all of it need apply to this organism.
Only part of this genome's gene assignments is listed here.

Reactions:
- L-Tyrosine <=> 3-(4-Hydroxyphenyl)pyruvate. L-Tyrosine + 2-Oxoglutarate <=> 3-(4-Hydroxyphenyl)pyruvate + L-Glutamate (R00734, EC 2.6.1.1, 2.6.1.9). Catalysed by aspartate aminotransferase: MGMSRv2__3930; histidinol-phosphate aminotransferase: hisC (MGMSRv2__4165).
- Prephenate => 3-(4-Hydroxyphenyl)pyruvate. Prephenate + NAD+ <=> 3-(4-Hydroxyphenyl)pyruvate + CO2 + NADH + H+ (R01728, EC 1.3.1.12). Catalysed by cyclohexadieny/prephenate dehydrogenase: tyrC (MGMSRv2__4164).

The pathway described above: Novobiocin biosynthesis - Magnetospirillum gryphiswaldense MSR-1 v2
KEGG pathway mgy00401
Class: Metabolism > Biosynthesis of other secondary metabolites
